One subsystem of Path2Models BMID000000142623, a genome-scale metabolic model of Staphylococcus aureus subsp. aureus T0131: 19 reactions and 16 genes.
The model assigns no subsystems; reactions are grouped by the KEGG pathway of their KEGG reaction, so a group may be only a fragment of its pathway. Arrows are two-way because the pipeline did not curate directions.

reaction | equation | compartment | EC | gene rule | PMID
pyruvate:pyruvate acetaldehydetransferase (decarboxylating) | H(+) + 2 pyruvate <=> CO(2) + 2-acetyllactate | intracellular | 2.2.1.6, 4.1.3.18 | SAT0131_02207 or SAT0131_02208 or SAT0131_02383 | -
2,3-Dihydroxy-3-methylbutanoate:NADP+ oxidoreductase (isomerizing) | H(+) + 2-acetyllactate + NADPH <=> NADP(+) + 2,3-dihydroxy-3-methylbutanoate | intracellular | 1.1.1.86 | SAT0131_02209 | -
2,3-Dihydroxy-3-methylbutanoate hydro-lyase | 2,3-dihydroxy-3-methylbutanoate <=> H2O + 3-methyl-2-oxobutanoate | intracellular | 4.2.1.9 | SAT0131_02206 | -
L-Valine:2-oxoglutarate aminotransferase | 3-methyl-2-oxobutanoate + L-glutamate <=> L-valine zwitterion + 2-oxoglutarate | intracellular | 2.6.1.42, 2.6.1.6 | SAT0131_00607 | -
5,10-Methylenetetrahydrofolate:3-methyl-2-oxobutanoate hydroxymethyltransferase | (6R)-5,10-methylenetetrahydrofolate + H2O + 3-methyl-2-oxobutanoate <=> (6S)-5,6,7,8-tetrahydrofolate + 2-dehydropantoate | intracellular | 2.1.2.11 | SAT0131_02831 | -
(R)-Pantoate:NADP+ 2-oxidoreductase | H(+) + NADPH + 2-dehydropantoate <=> NADP(+) + (R)-pantoate | intracellular | 1.1.1.169 | SAT0131_02642 or SAT0131_02832 | -
(R)-Pantoate:beta-alanine ligase (AMP-forming) | H(+) + diphosphate(3-) + AMP + (R)-pantothenate <=> beta-alanine zwitterion + ATP + (R)-pantoate | intracellular | 6.3.2.1 | SAT0131_02830 | -
L-aspartate 1-carboxy-lyase (beta-alanine-forming) | H(+) + L-aspartate(1-) <=> CO(2) + beta-alanine zwitterion | intracellular | 4.1.1.11, 4.1.1.15 | SAT0131_02829 | -
Pantothenate amidohydrolase | H2O + (R)-pantothenate <=> beta-alanine zwitterion + (R)-pantoate | intracellular | 3.5.1.22 | SAT0131_02830 | -
N-[(R)-4'-Phosphopantothenoyl]-L-cysteine carboxy-lyase | H(+) + N-[(R)-4-phosphonatopantothenoyl]-L-cysteinate <=> CO(2) + D-pantetheine 4'-phosphate | intracellular | 4.1.1.36 | SAT0131_01260 | -
ATP:pantothenate 4'-phosphotransferase | H(+) + D-pantetheine 4'-phosphate + ADP <=> pantetheine + ATP | intracellular | 2.7.1.33, 2.7.1.34 | SAT0131_02294 | -
ATP:pantetheine-4'-phosphate adenylyltransferase | H(+) + ATP + D-pantetheine 4'-phosphate <=> diphosphate(3-) + 3'-dephospho-CoA(2-) | intracellular | 2.7.7.3 | SAT0131_01163 | -
ATP:dephospho-CoA 3'-phosphotransferase | H(+) + CoA + ADP <=> ATP + 3'-dephospho-CoA(2-) | intracellular | 2.7.1.24 | SAT0131_01790 | -
Dephospho-CoA nucleotidohydrolase | H2O + 3'-dephospho-CoA(2-) <=> 2 H(+) + AMP + D-pantetheine 4'-phosphate | intracellular | 3.6.1.9 | SAT0131_01163 | -
(R)-4'-Phosphopantothenate:L-cysteine ligase | H(+) + diphosphate(3-) + AMP + N-[(R)-4-phosphonatopantothenoyl]-L-cysteinate <=> ATP + (R)-4'-phosphopantothenate + L-cysteine zwitterion | intracellular | 6.3.2.5 | SAT0131_01260 | -
(R)-4'-Phosphopantothenate:L-cysteine ligase | (R)-4'-phosphopantothenate + L-cysteine zwitterion + CTP(3-) <=> H(+) + diphosphate(3-) + CMP + N-[(R)-4-phosphonatopantothenoyl]-L-cysteinate | intracellular | 6.3.2.5 | SAT0131_01260 | -
ATP:pantothenate 4'-phosphotransferase | H(+) + N-[(R)-4-phosphonatopantothenoyl]-L-cysteinate + ADP <=> ATP + N-[(R)-pantothenoyl]-L-cysteinate | intracellular | 2.7.1.33 | SAT0131_02294 | -
ATP:pantothenate 4'-phosphotransferase | H(+) + (R)-4'-phosphopantothenate + ADP <=> ATP + (R)-pantothenate | intracellular | 2.7.1.33 | SAT0131_02294 | -
CoA:apo-[acyl-carrier-protein] pantetheinephosphotransferase | CoA + apo-[acyl-carrier protein] <=> adenosine 3',5'-bisphosphate + holo-[acyl-carrier protein] | intracellular | 2.7.8.-, 2.7.8.7 | SAT0131_02228 | -

Subsystem: Pantothenate and CoA biosynthesis